Model Exported from COBRA Toolbox (emilpaulitz/PCM): genome-scale metabolic model of an organism or community that the file does not name
File ath.Are_2.ecModel.yml in the GitHub repository emilpaulitz/PCM.

The model has 2787 reactions, 1486 metabolites and 519 genes. Metabolites by compartment: chloroplast 1171, cytosol 105, chloroplastMembrane 101, plastoglobuli 96, outerChloroplastEnvelopeMembrane 12, thylakoidLumen 1.

Subsystems (reactions, genes):
- Reactions with no subsystem: 666, 519
- lipid remodeling, cold stress: 306, 2
- SLIME pseudo reaction: 210, 0
- transport: 151, 9
- export: 80, 0
- Nucleotide metabolism: 75, 13
- 2-Oxocarboxylic acid metabolism: 75, 27
- Carotenoid metabolism: 71, 12
- fatty acid synthesis: 66, 22
- porphyrin and chlorophyll metabolism: 61, 28
- Purine metabolism: 56, 25
- Pyrimidine metabolism: 56, 9
- Calvin-Benson cycle: 55, 25
- Starch and sucrose metabolism: 51, 24
- terpenoid backbone biosynthesis: 49, 18
- Cysteine and methionine metabolism: 48, 16
- Glycine, serine and threonine metabolism: 48, 21
- Arginine and proline metabolism: 43, 22
- Phenylalanine, tyrosine and tryptophan biosynthesis: 41, 19
- Alanine, aspartate and glutamate metabolism: 39, 17
- import: 38, 0
- Valine, leucine and isoleucine biosynthesis: 37, 15
- galactolipid synthesis, prokaryotic pathway: 37, 4
- MetaCyc:Calvin-Benson-Bassham cycle: 35, 20
- Water-water cycle: 31, 48
- Aminoacyl-tRNA biosynthesis: 31, 15
- Lightreactions: 30, 59
- MetaCyc:glycolysis I (from glucose 6-phosphate): 30, 18
- MetaCyc:phytyl diphosphate biosynthesis: 30, 10
- MetaCyc:gluconeogenesis I: 29, 14
- MetaCyc:glycolysis II (from fructose 6-phosphate): 28, 17
- MetaCyc:glycolysis IV: 27, 16
- Ubiquinone and other terpenoid-quinone biosynthesis: 27, 11
- exchange: 26, 0
- Lysine biosynthesis: 26, 8
- Selenocompound metabolism: 23, 10
- Glycolysis / Gluconeogenesis: 23, 12
- Pyruvate metabolism: 22, 8
- Oxidative phosphate pentose cycle: 22, 10
- Thiamine metabolism: 21, 5
- MetaCyc:Rubisco shunt: 21, 16
- pseudo reaction: 20, 0
- MetaCyc:geranylgeranyl diphosphate biosynthesis: 20, 9
- MetaCyc:plaunotol biosynthesis: 20, 9
- MetaCyc:pyrimidine deoxyribonucleotides de novo biosynthesis I: 20, 3
- MetaCyc:L-arginine biosynthesis II (acetyl cycle): 19, 12
- MetaCyc:sucrose biosynthesis I (from photosynthesis): 19, 9
- starch synthesis: 17, 9
- Riboflavin metabolism: 17, 6
- starch degradation: 16, 9
- photorespiration: 16, 9
- Nitrogen metabolism: 16, 8
- Plastoquinone biosynthesis: 16, 10
- Shikimate Pathway: 16, 8
- galactolipid synthesis, eukaryotic pathway: 15, 3
- Histidine metabolism: 15, 7
- MetaCyc:L-histidine biosynthesis: 15, 7
- MetaCyc:methylerythritol phosphate pathway II: 14, 8
- MetaCyc:L-lysine biosynthesis VI: 14, 9
- Strigol biosynthesis: 14, 4
- Glyoxylate and dicarboxylate metabolism: 13, 5
- Nicotinate and nicotinamide metabolism: 13, 2
- MetaCyc:L-ornithine biosynthesis I: 13, 6
- MetaCyc:L-tryptophan biosynthesis: 13, 10
- Fructose and mannose metabolism: 13, 5
- Pantothenate and CoA biosynthesis: 13, 6
- MetaCyc:pyrimidine deoxyribonucleotide phosphorylation: 13, 3
- Phylloquinone biosynthesis: 13, 2
- MetaCyc:starch biosynthesis: 12, 7
- Vitamin B6 metabolism: 12, 3
- MetaCyc:L-citrulline biosynthesis: 12, 6
- Galactose metabolism: 12, 1
- MetaCyc:L-leucine biosynthesis: 12, 8
- MetaCyc:vitamin E biosynthesis (tocopherols): 12, 5
- MetaCyc:methylerythritol phosphate pathway I: 11, 7
- MetaCyc:L-tyrosine degradation I: 11, 6
- MetaCyc:2-carboxy-1,4-naphthoquinol biosynthesis: 11, 4
- MetaCyc:vitamin E biosynthesis (tocotrienols): 11, 3
- Pentose phosphate pathway: 10, 4
- MetaCyc:L-phenylalanine biosynthesis II: 10, 7
- MetaCyc:D-galactose degradation I (Leloir pathway): 10, 2
- MetaCyc:sucrose biosynthesis II: 10, 3
- Glutathione metabolism: 10, 7
- MetaCyc:stachyose degradation: 10, 2
- Sulfur metabolism: 10, 5
- MetaCyc:3-(4-hydroxyphenyl)pyruvate biosynthesis: 10, 5
- THF biosynthesis: 10, 6
- MetaCyc:L-serine biosynthesis I: 10, 5
- MetaCyc:1,4-dihydroxy-2-naphthoate biosynthesis II (plants): 10, 3
- MetaCyc:pyrimidine deoxyribonucleotides de novo biosynthesis II: 10, 3
- ABA precursors: 10, 3
- MetaCyc:heme b biosynthesis I (aerobic): 9, 7
- MetaCyc:5-aminoimidazole ribonucleotide biosynthesis I: 9, 5
- MetaCyc:L-valine biosynthesis: 9, 4
- MetaCyc:TCA cycle variation V (plant): 9, 2
- MetaCyc:urea cycle: 9, 6
- C5-Branched dibasic acid metabolism: 9, 3
- MetaCyc:chorismate biosynthesis from 3-dehydroquinate: 9, 4
- terpenoid backbone biosynthesis, MEP/DOXP pathway: 8, 4
- MetaCyc:sucrose degradation II (sucrose synthase): 8, 3
- MetaCyc:inosine-5'-phosphate biosynthesis II: 8, 4
- MetaCyc:pyridoxal 5'-phosphate salvage II (plants): 8, 2
- MetaCyc:TCA cycle II (plants and fungi): 8, 2
- MetaCyc:pentose phosphate pathway (non-oxidative branch) I: 8, 4
- MetaCyc:L-phenylalanine biosynthesis III (cytosolic, plants): 8, 4
- MetaCyc:serotonin and melatonin biosynthesis II: 8, 2
- cytokinin biosynthesis: 8, 1
- chlorophyll degradation: 8, 3
- IMP synthesis: 7, 5
- MetaCyc:jasmonic acid biosynthesis: 7, 7
- oxylipin metabolism: 7, 7
- MetaCyc:assimilatory sulfate reduction II: 7, 7
- sulfur assimilation: 7, 7
- MetaCyc:assimilatory sulfate reduction IV: 7, 7
- pyruvate decarboxylation: 7, 5
- MetaCyc:trans, trans-farnesyl diphosphate biosynthesis: 7, 7
- MetaCyc:photorespiration I: 7, 7
- MetaCyc:photorespiration III: 7, 7
- MetaCyc:flavin biosynthesis I (bacteria and plants): 7, 4
- MetaCyc:pyridoxal 5'-phosphate salvage I: 7, 2
- Porphyrin metabolism: 7, 5
- MetaCyc:L-tyrosine biosynthesis II: 7, 4
- MetaCyc:GDP-mannose biosynthesis: 7, 1
- MetaCyc:3-dehydroquinate biosynthesis I: 7, 4
- MetaCyc:sulfate activation for sulfonation: 6, 6
- MetaCyc:L-arginine biosynthesis I (via L-ornithine): 6, 5
- MetaCyc:3,8-divinyl-chlorophyllide a biosynthesis I (aerobic, light-dependent): 6, 6
- phosphatidylglycerol synthesis, chloroplast: 6, 6
- MetaCyc:polyisoprenoid biosynthesis: 6, 7
- MetaCyc:UDP-alpha-D-glucose biosynthesis: 6, 2
- MetaCyc:tetrapyrrole biosynthesis I (from glutamate): 6, 5
- MetaCyc:NAD de novo biosynthesis I: 6, 2
- MetaCyc:nitrogen remobilization from senescing leaves: 6, 4
- MetaCyc:pyrimidine ribonucleotides interconversion: 6, 2
- MetaCyc:guanosine ribonucleotides de novo biosynthesis: 6, 2
- MetaCyc:L-homoserine biosynthesis: 6, 4
- MetaCyc:D-galactose detoxification: 6, 1
- MetaCyc:L-Ndelta-acetylornithine biosynthesis: 6, 1
- MetaCyc:L-arginine degradation VI (arginase 2 pathway): 6, 1
- glycerolipid metabolism: 6, 2
- Inositol phosphate metabolism: 6, 3
- Glucosinolate biosynthesis: 6, 1
- Valine, leucine and isoleucine degradation: 6, 1
- MetaCyc:L-citrulline degradation: 6, 3
- Diterpenoid biosynthesis: 6, 2
- MetaCyc:neoxanthin biosynthesis: 6, 2
- MetaCyc:5-deoxystrigol biosynthesis: 6, 3
- MetaCyc:pentose phosphate pathway (oxidative branch) I: 5, 5
- MetaCyc:Inorganic Nitrogen Assimilation: 5, 4
- MetaCyc:adenosine ribonucleotides de novo biosynthesis: 5, 4
- diacylglycerol synthesis, chloroplast: 5, 1
- MetaCyc:glucose and glucose-1-phosphate degradation: 5, 1
- MetaCyc:NAD salvage (plants): 5, 1
- Butanoate metabolism: 5, 0
- MetaCyc:glyoxylate cycle: 5, 2
- MetaCyc:pyrimidine ribonucleosides salvage I: 5, 2
- MetaCyc:thiamine diphosphate biosynthesis IV (eukaryotes): 5, 1
- MetaCyc:uracil degradation I (reductive): 5, 1
- Salicylic acid biosynthesis: 5, 2
- MetaCyc:phylloquinol biosynthesis: 5, 3
- MetaCyc:ornithine-citrulline shuttle: 4, 4
- lysine synthesis: 4, 4
- HCN detoxification: 4, 0
- sulfolipid synthesis, prokaryotic pathway: 4, 4
- MetaCyc:ammonia assimilation cycle II: 4, 4
- MetaCyc:glutamate-glutamine shuttle: 4, 4
- MetaCyc:L-methionine biosynthesis II: 4, 2
- MetaCyc:GDP-alpha-D-glucose biosynthesis: 4, 1
- MetaCyc:dTDP-beta-L-rhamnose biosynthesis: 4, 1
- glycerophospholipid metabolism: 4, 0
- MetaCyc:reactive oxygen species degradation: 4, 2
- MetaCyc:NAD(P)/NADPH interconversion: 4, 0
- MetaCyc:L-glutamine degradation I: 4, 4
- MetaCyc:NAD salvage pathway V (PNC V cycle): 4, 0
- MetaCyc:L-glutamate degradation IV: 4, 0
- MetaCyc:malate-oxaloacetate shuttle II: 4, 2
- MetaCyc:L-aspartate biosynthesis: 4, 2
- MetaCyc:L-aspartate degradation I: 4, 2
- Cyanoamino acid metabolism: 4, 0
- MetaCyc:gamma-glutamyl cycle (plant pathway): 4, 4
- MetaCyc:L-arginine degradation I (arginase pathway): 4, 1
- MetaCyc:L-proline biosynthesis III (from L-ornithine): 4, 0
- MetaCyc:L-phenylalanine degradation III: 4, 2
- MetaCyc:pyrimidine salvage pathway: 4, 3
- MetaCyc:mevalonate pathway I (eukaryotes and bacteria): 4, 2
- MetaCyc:purine deoxyribonucleosides salvage: 4, 4
- MetaCyc:homocysteine and cysteine interconversion: 4, 0
- MetaCyc:salicylate biosynthesis I: 4, 2
- MetaCyc:salicylate biosynthesis II: 4, 2
- MetaCyc:L-isoleucine biosynthesis I (from threonine): 4, 3
- MetaCyc:selenate reduction: 4, 4
- MetaCyc:zeaxanthin biosynthesis: 4, 2
- MetaCyc:thiazole component of thiamine diphosphate biosynthesis III: 4, 1
- 5'-Deoxyadenosine salvage: 4, 1
- PRPP synthesis: 4, 4
- Redox cofactors: 3, 2
- sulfolipid synthesis, eukaryotic pathway: 3, 3
- MetaCyc:L-threonine biosynthesis: 3, 3
- MetaCyc:alpha-linolenate metabolites biosynthesis: 3, 3
- MetaCyc:traumatin and (Z)-3-hexen-1-yl acetate biosynthesis: 3, 3
- pyrophosphate recycling: 3, 2
- MetaCyc:superoxide radicals degradation: 3, 1
- MetaCyc:L-glutamate biosynthesis V: 3, 3
- MetaCyc:UTP and CTP de novo biosynthesis: 3, 2
- MetaCyc:S-adenosyl-L-methionine salvage II: 3, 1
- MetaCyc:adenosine nucleotides degradation I: 3, 0
- MetaCyc:CMP phosphorylation: 3, 1
- MetaCyc:putrescine biosynthesis I: 3, 3
- MetaCyc:4-aminobutanoate degradation I: 3, 0
- Biosynthesis of various nucleotide sugars: 3, 1
- MetaCyc:pseudouridine degradation: 3, 0
- MetaCyc:myo-inositol biosynthesis: 3, 2
- MetaCyc:cyanide detoxification I: 3, 0
- MetaCyc:4-aminobenzoate biosynthesis I: 3, 5
- MetaCyc:tetrahydrofolate biosynthesis II: 3, 5
- MetaCyc:guanosine deoxyribonucleotides de novo biosynthesis I: 3, 3
- MetaCyc:4-amino-2-methyl-5-diphosphomethylpyrimidine biosynthesis I: 3, 1
- MetaCyc:trans-zeatin biosynthesis: 3, 1
- MetaCyc:trans-lycopene biosynthesis II (oxygenic phototrophs and green sulfur bacteria): 3, 2
- CDP-diacylglycerol synthesis, chloroplast: 2, 2
- lysophosphatidic acid synthesis, chloroplast: 2, 1
- MetaCyc:ammonia assimilation cycle I: 2, 2
- phosphatidic acid synthesis, chloroplast: 2, 1
- NAD synthesis: 2, 1
- Ascorbate and aldarate metabolism: 2, 1
- MetaCyc:glutathione-peroxide redox reactions: 2, 2
- MetaCyc:L-methionine degradation I (to L-homocysteine): 2, 0
- MetaCyc:adenine and adenosine salvage II: 2, 1
- Benzoate degradation: 2, 0
- Degradation of aromatic compounds: 2, 0
- Dioxin degradation: 2, 0
- Xylene degradation: 2, 0
- MetaCyc:ethanol degradation II: 2, 1
- MetaCyc:L-alanine degradation II (to D-lactate): 2, 1
- MetaCyc:L-glutamate degradation I: 2, 1
- MetaCyc:malate-oxaloacetate shuttle I: 2, 1
- MetaCyc:glutathione biosynthesis: 2, 2
- MetaCyc:UTP and CTP dephosphorylation I: 2, 0
- MetaCyc:putrescine biosynthesis III: 2, 1
- MetaCyc:putrescine biosynthesis II: 2, 2
- MetaCyc:L-serine biosynthesis II: 2, 0
- MetaCyc:L-ornithine biosynthesis II: 2, 0
- MetaCyc:glycine biosynthesis: 2, 0
- MetaCyc:D-mannose degradation I: 2, 0
- MetaCyc:mannitol biosynthesis: 2, 0
- MetaCyc:mannitol degradation II: 2, 0
- MetaCyc:trehalose biosynthesis I: 2, 0
- MetaCyc:glycerol degradation I: 2, 0
- MetaCyc:gamma-glutamyl cycle: 2, 2
- MetaCyc:glutathione degradation: 2, 2
- MetaCyc:pyrimidine nucleobases salvage I: 2, 1
- MetaCyc:L-leucine degradation I: 2, 1
- MetaCyc:photosynthesis light reactions I (plastocyanin): 2, 2
- MetaCyc:L-valine degradation I: 2, 1
- Fatty acid metabolism: 2, 1
- Monoterpenoid biosynthesis: 2, 1
- MetaCyc:ent-kaurene biosynthesis I: 2, 2
- MetaCyc:pyrimidine deoxyribonucleosides salvage: 2, 0
- MetaCyc:L-isoleucine degradation I: 2, 1
- MetaCyc:methylglyoxal degradation I: 2, 1
- MetaCyc:methylglyoxal degradation VIII: 2, 1
- MetaCyc:glycine betaine biosynthesis III (plants): 2, 1
- MetaCyc:UDP-N-acetyl-D-glucosamine biosynthesis II: 2, 1
- MetaCyc:sucrose degradation III (sucrose invertase): 2, 1
- Tryptophan metabolism: 2, 2
- MetaCyc:gallate biosynthesis: 2, 1
- MetaCyc:L-proline biosynthesis I (from L-glutamate): 2, 0
- MetaCyc:L-proline degradation I: 2, 0
- MetaCyc:hydroxymethylpyrimidine salvage: 2, 1
- MetaCyc:cyanide degradation: 2, 0
- MetaCyc:seleno-amino acid biosynthesis (plants): 2, 2
- MetaCyc:phytochromobilin biosynthesis: 2, 1
- MetaCyc:beta-carotene biosynthesis: 2, 0
- MetaCyc:violaxanthin, antheraxanthin and zeaxanthin interconversion: 2, 1
- MetaCyc:abscisic acid biosynthesis: 2, 1
- MetaCyc:alpha-carotene biosynthesis: 2, 1
- MetaCyc:1D-myo-inositol hexakisphosphate biosynthesis III (Spirodela polyrrhiza): 2, 0
- MetaCyc:nonaprenyl diphosphate biosynthesis II: 2, 2
- MetaCyc:ascorbate glutathione cycle: 2, 2
- MetaCyc:CO2 fixation into oxaloacetate (anaplerotic): 2, 1
- MetaCyc:cyanate degradation: 2, 1
- MetaCyc:D-serine degradation: 2, 0
- MetaCyc:UDP-alpha-D-galactose biosynthesis: 2, 1
- UDP-galactose synthesis: 2, 1
- MetaCyc:UMP biosynthesis I: 1, 2
- UMP synthesis: 1, 2
- MetaCyc:geranyl diphosphate biosynthesis: 1, 0
- THF recycling: 1, 0
- MetaCyc:L-glutamine biosynthesis I: 1, 1
- glutamine synthesis: 1, 1
- lipid remodeling, heat shock stress: 1, 0
- MetaCyc:nitrate reduction II (assimilatory): 1, 1
- nitrate assimilation: 1, 1
- phosphatidylglycerophosphate synthesis, chloroplast: 1, 1
- MetaCyc:L-glutamate biosynthesis IV: 1, 1
- MetaCyc:NADH repair (eukaryotes): 1, 1
- MetaCyc:urea degradation II: 1, 0
- MetaCyc:S-adenosyl-L-methionine biosynthesis: 1, 0
- MetaCyc:ethene biosynthesis I (plants): 1, 0
- MetaCyc:adenine and adenosine salvage VI: 1, 0
- MetaCyc:glycine degradation: 1, 1
- Propanoate metabolism: 1, 0
- MetaCyc:S-methyl-5-thio-alpha-D-ribose 1-phosphate degradation I: 1, 1
- MetaCyc:acetyl-CoA biosynthesis from citrate: 1, 0
- MetaCyc:L-asparagine degradation I: 1, 0
- MetaCyc:sulfite oxidation IV (sulfite oxidase): 1, 0
- MetaCyc:L-asparagine biosynthesis I: 1, 0
- MetaCyc:4-aminobutanoate degradation IV: 1, 0
- Tyrosine metabolism: 1, 0
- MetaCyc:glycerol-3-phosphate shuttle: 1, 0
- MetaCyc:GDP-L-fucose biosynthesis I (from GDP-D-mannose): 1, 1
- MetaCyc:L-cysteine biosynthesis I: 1, 1
- MetaCyc:adenosine deoxyribonucleotides de novo biosynthesis I: 1, 1
- MetaCyc:guanosine nucleotides degradation I: 1, 0
- MetaCyc:guanosine nucleotides degradation II: 1, 0
- MetaCyc:guanine and guanosine salvage III: 1, 0
- MetaCyc:pyrimidine ribonucleosides salvage II: 1, 0
- MetaCyc:monoterpene biosynthesis: 1, 0
- MetaCyc:pyrimidine deoxyribonucleotides dephosphorylation: 1, 0
- MetaCyc:plastoquinol-9 biosynthesis I: 1, 1
- MetaCyc:lutein biosynthesis: 1, 0
- Carotenoid biosynthesis: 1, 1
- MetaCyc:hexaprenyl diphosphate biosynthesis: 1, 0
- MetaCyc:heptaprenyl diphosphate biosynthesis: 1, 0
- MetaCyc:octaprenyl diphosphate biosynthesis: 1, 0
- MetaCyc:nonaprenyl diphosphate biosynthesis I: 1, 0
- MetaCyc:NADPH repair (eukaryotes): 1, 1
- ADN salvage: 1, 1
- MetaCyc:sulfoquinovosyl diacylglycerol biosynthesis: 1, 1
- Exchange and demand reactions: 1, 0

Biomass reaction BiomassRxn (biomass): 5 H2O, water + 10 Adenosine 5-triphosphate + 6 Nicotinamide adenine dinucleotide phosphate - reduced + 2.5 O2, oxygen + Glucose + 5 H+, proton + Lipid + Nicotinamide adenine dinucleotide + Nucleotides lump metabolite + Secondary metabolites and precursors prod. in chloroplast + Pigments + Proteins + Starch, X+5 glucose units => 5 Nicotinamide adenine dinucleotide phosphate + 10 Adenosine 5-diphosphate + 10 Orthophosphate

Biomass reaction PigmentPool (biomass): 0.1305 beta-Carotene + [PR010401] Chlorophyll_a + 0.3212 [PR010401] Chlorophyll_b + 0.1 (3Z)-Phytochromobilin + 0.0112 Zeaxanthin + 0.0112 Antheraxanthin + 0.1497 Lutein + 0.0596 neoxanthin + 0.0112 Violaxanthin + 0.1 epsilon-Carotene + 0.1 7,8-Dihydro-beta-carotene => Pigments